One subsystem of ModelinRefCondition_adcobhex_c (bgoli/cbmpy-dev), a genome-scale metabolic model of an organism or community that the file does not name: 12 reactions.
The model file names no subsystems; reactions are grouped by the subsystem or pathway that their identifiers have in BiGG, VMH, KEGG or MetaCyc, so a group may be only a fragment of its pathway.

1. beta-D-Glucose-6-phosphate_NADP+ 1-oxoreductase, EC 1.1.1.363, 1.1.1.49
   D-Glucose 6-phosphate + NADP+ → H+ + NADPH + 6-phospho-D-glucono-1,5-lactone  (cytosol)

2. 6-phosphogluconolactonase, EC 3.1.1.31
   H2O + 6-phospho-D-glucono-1,5-lactone → H+ + 6-Phospho-D-gluconate  (cytosol)

3. phosphogluconate dehydrogenase, EC 1.1.1.351, 1.1.1.44
   NADP+ + 6-Phospho-D-gluconate → CO2 + NADPH + D-Ribulose 5-phosphate  (cytosol)

4. ribose-5-phosphate isomerase, EC 5.3.1.6
   alpha-D-Ribose 5-phosphate ⇌ D-Ribulose 5-phosphate  (cytosol)

5. ribulose 5-phosphate 3-epimerase, EC 5.1.3.1
   D-Ribulose 5-phosphate ⇌ D-Xylulose 5-phosphate  (cytosol)

6. transketolase, EC 2.2.1.1
   alpha-D-Ribose 5-phosphate + D-Xylulose 5-phosphate ⇌ Glyceraldehyde 3-phosphate + Sedoheptulose 7-phosphate  (cytosol)

7. transaldolase, EC 2.2.1.2
   Glyceraldehyde 3-phosphate + Sedoheptulose 7-phosphate ⇌ D-Erythrose 4-phosphate + D-Fructose 6-phosphate  (cytosol)

8. Sedoheptulose 1,7-bisphosphate D-glyceraldehyde-3-phosphate-lyase, EC 4.1.2, 4.1.2.13
   Sedoheptulose 1,7-bisphosphate ⇌ D-Erythrose 4-phosphate + Dihydroxyacetone phosphate  (cytosol)

9. transketolase(2), EC 2.2.1.1
   D-Erythrose 4-phosphate + D-Xylulose 5-phosphate ⇌ Glyceraldehyde 3-phosphate + D-Fructose 6-phosphate  (cytosol)

10. phosphofructokinase (s7p), EC 2.7.1, 2.7.1.11
   ATP + Sedoheptulose 7-phosphate → ADP + H+ + Sedoheptulose 1,7-bisphosphate  (cytosol)

11. sedoheptulose-bisphosphatase, EC 3.1.3.11, 3.1.3.37
   H2O + Sedoheptulose 1,7-bisphosphate → Phosphate + Sedoheptulose 7-phosphate  (cytosol)

12. glucose 6-phosphate dehydrogenase
   D-Glucose 6-phosphate + NADP+ → H+ + NADPH + 6-phospho-D-glucono-1,5-lactone  (cytosol)

Subsystem: Pentose phosphate pathway